Path2Models BMID000000141677: Taurine and hypotaurine metabolism
Organism: Azotobacter vinelandii (strain DJ / ATCC BAA-1303)
8 reactions and 32 genes.
The model assigns no subsystems; reactions are grouped by the KEGG pathway of their KEGG reaction, so a group may be only a fragment of its pathway. Arrows are two-way because the pipeline did not curate directions.

reaction | equation | compartment | EC | gene rule | PMID
L-Alanine:NAD+ oxidoreductase (deaminating) | H2O + L-alanine zwitterion + NAD(+) <-> H(+) + NADH(2-) + NH4(+) + pyruvate | intracellular | 1.4.1.1 | Avin_05750 or Avin_15420 or MetaCyc_GJ0M_576_MONOMER | -
L-glutamate:NAD+ oxidoreductase (deaminating) | H2O + NAD(+) + L-glutamate <-> H(+) + NADH(2-) + NH4(+) + 2-oxoglutarate | intracellular | 1.4.1.2, 1.4.1.3, 1.4.1.4 | Avin_18860 or Avin_21440 or Avin_45200 or Avin_45210 or MetaCyc_GJ0M_1893_MONOMER | -
Taurine, 2-oxoglutarate:O2 oxidoreductase (sulfite-forming) | CO(2) + ammonioacetaldehyde + succinate(2-) + HSO(3)(-) <-> 2-oxoglutarate + taurine + dioxygen | intracellular | 1.14.11.17 | Avin_08160 or Avin_21330 or Avin_21870 or Avin_22390 or Avin_30930 or MetaCyc_GJ0M_823_MONOMER or MetaCyc_GJ0M_2233_MONOMER or MetaCyc_GJ0M_2239_MONOMER | -
L-Cysteine:oxygen oxidoreductase | H(+) + 3-sulfino-L-alanine <-> dioxygen + L-cysteine zwitterion | intracellular | 1.13.11.20 | MetaCyc_GJ0M_3100_MONOMER | -
(5-L-glutamyl)-peptide:taurine 5-glutamyltransferase | taurine + (5-L-Glutamyl)-peptide <-> a peptide + 5-Glutamyl-taurine | intracellular | 2.3.2.2 | Avin_03460 | -
acetyl-CoA:phosphate acetyltransferase | CoA + acetyl phosphate(2-) <-> acetyl-CoA(4-) + phosphate | intracellular | 2.3.1.8 | Avin_34550 or Avin_41130 or Avin_44020 or MetaCyc_GJ0M_3460_MONOMER or MetaCyc_GJ0M_4114_MONOMER or MetaCyc_GJ0M_4405_MONOMER | -
ATP:acetate phosphotransferase | acetyl phosphate(2-) + ADP <-> acetate + ATP | intracellular | 2.7.2.1, 2.7.2.15 | Avin_34560 or Avin_41120 or Avin_44030 or MetaCyc_GJ0M_3461_MONOMER or MetaCyc_GJ0M_4113_MONOMER or MetaCyc_GJ0M_4406_MONOMER | -
isethionate:NADP+ oxidoreductase | H(+) + sulfoacetaldehyde + NADPH <-> 2-hydroxyethane-1-sulfonate + NADP(+) | intracellular | 1.1.1.313, 1.1.1.- | Avin_16870 or Avin_30890 | -